Inositol phosphate metabolism in Streptococcus suis
Subsystem of 1307.4627 (emmamglass/PATHGENN), a genome-scale metabolic model of Streptococcus suis. It holds 3 reactions and 2 genes.
The model file names no subsystems; reactions are grouped by the subsystem or pathway that their identifiers have in BiGG, VMH, KEGG or MetaCyc, so a group may be only a fragment of its pathway.
Identifiers like liv:LIV_1702 are KEGG genes, often of other species, which seem to stand in for this genome's matching genes.

- scyllo-Inositol + NADP ⇌ 2-Inosose + NADPH + H+ in the cytosol. scyllo-inositol:NADP+ oxidoreductase (EC 1.1.1.-, 1.1.1.371), encoded by liv:LIV_1702.
- Inositol 1-phosphate + H2O → Phosphate + L-Inositol in the cytosol. 1D-myo-Inositol 1-phosphate phosphohydrolase (EC 3.1.3.25), encoded by ssk:SSUD12_0813.
- Inositol 4-phosphate + H2O → Phosphate + L-Inositol in the cytosol. 1D-myo-Inositol 4-phosphate phosphohydrolase (EC 3.1.3.25), encoded by ssk:SSUD12_0813.